Purine metabolism - Paenibacillus polymyxa SQR-21
KEGG pathway ppq00230
Organism: Paenibacillus polymyxa SQR-21 (Prokaryotes > Bacteria > Bacilli > Paenibacillus)
Projected from a reference pathway through KEGG orthologs, so not all of it need apply to this organism.
Class: Metabolism > Nucleotide metabolism

## De novo purine biosynthesis, PRPP + glutamine => IMP (module M00048, complete in this genome)
Step 1: 5-Phospho-alpha-D-ribose 1-diphosphate + L-Glutamine => 5-Phosphoribosylamine. 5-Phosphoribosylamine + Diphosphate + L-Glutamate <=> L-Glutamine + 5-Phospho-alpha-D-ribose 1-diphosphate + H2O (R01072, EC 2.4.2.14). Catalysed by amidophosphoribosyltransferase: purF (PPSQR21_008300).
Step 2: 5-Phosphoribosylamine => 5'-Phosphoribosylglycinamide. ATP + 5-Phosphoribosylamine + Glycine <=> ADP + Orthophosphate + 5'-Phosphoribosylglycinamide (R04144, EC 6.3.4.13). Catalysed by phosphoribosylamine---glycine ligase: purD (PPSQR21_008350).
Step 3: 5'-Phosphoribosylglycinamide => 5'-Phosphoribosyl-N-formylglycinamide. 10-Formyltetrahydrofolate + 5'-Phosphoribosylglycinamide <=> Tetrahydrofolate + 5'-Phosphoribosyl-N-formylglycinamide (R04325, EC 2.1.2.2). Catalysed by phosphoribosylglycinamide formyltransferase 1: purN (PPSQR21_008330). Alternatively: Formate + ATP + 5'-Phosphoribosylglycinamide <=> ADP + Orthophosphate + 5'-Phosphoribosyl-N-formylglycinamide (R06974, EC 6.3.1.21). Catalysed by phosphoribosylglycinamide formyltransferase 2: purT (PPSQR21_028190).
Step 4: 5'-Phosphoribosyl-N-formylglycinamide => 2-(Formamido)-N1-(5'-phosphoribosyl)acetamidine. ATP + 5'-Phosphoribosyl-N-formylglycinamide + L-Glutamine + H2O <=> ADP + Orthophosphate + 2-(Formamido)-N1-(5'-phosphoribosyl)acetamidine + L-Glutamate (R04463, EC 6.3.5.3). Catalysed by phosphoribosylformylglycinamidine synthase subunit PurS: purS (PPSQR21_008270); phosphoribosylformylglycinamidine synthase subunit PurQ / glutaminase: purL (PPSQR21_008280); phosphoribosylformylglycinamidine synthase subunit PurL: PPSQR21_008290.
Step 5: 2-(Formamido)-N1-(5'-phosphoribosyl)acetamidine => Aminoimidazole ribotide. ATP + 2-(Formamido)-N1-(5'-phosphoribosyl)acetamidine <=> ADP + Orthophosphate + Aminoimidazole ribotide (R04208, EC 6.3.3.1). Catalysed by phosphoribosylformylglycinamidine cyclo-ligase: purM (PPSQR21_008320).
Step 6: Aminoimidazole ribotide => 5-Carboxyamino-1-(5-phospho-D-ribosyl)imidazole. ATP + Aminoimidazole ribotide + HCO3- <=> ADP + Orthophosphate + 5-Carboxyamino-1-(5-phospho-D-ribosyl)imidazole (R07404, EC 6.3.4.18). Catalysed by 5-(carboxyamino)imidazole ribonucleotide synthase: purK (PPSQR21_008230).
Step 7: 5-Carboxyamino-1-(5-phospho-D-ribosyl)imidazole <=> 1-(5-Phospho-D-ribosyl)-5-amino-4-imidazolecarboxylate (R07405, EC 5.4.99.18). Catalysed by 5-(carboxyamino)imidazole ribonucleotide mutase: purE (PPSQR21_008220).
Step 8: 1-(5-Phospho-D-ribosyl)-5-amino-4-imidazolecarboxylate <=> 1-(5'-Phosphoribosyl)-5-amino-4-(N-succinocarboxamide)-imidazole. ATP + 1-(5-Phospho-D-ribosyl)-5-amino-4-imidazolecarboxylate + L-Aspartate <=> ADP + Orthophosphate + 1-(5'-Phosphoribosyl)-5-amino-4-(N-succinocarboxamide)-imidazole (R04591, EC 6.3.2.6). Catalysed by phosphoribosylaminoimidazole-succinocarboxamide synthase: purC (PPSQR21_008260).
Step 9: 1-(5'-Phosphoribosyl)-5-amino-4-(N-succinocarboxamide)-imidazole <=> 1-(5'-Phosphoribosyl)-5-amino-4-imidazolecarboxamide. 1-(5'-Phosphoribosyl)-5-amino-4-(N-succinocarboxamide)-imidazole <=> Fumarate + 1-(5'-Phosphoribosyl)-5-amino-4-imidazolecarboxamide (R04559, EC 4.3.2.2). Catalysed by adenylosuccinate lyase: purB (PPSQR21_008240).
Step 10: 1-(5'-Phosphoribosyl)-5-amino-4-imidazolecarboxamide => 1-(5'-Phosphoribosyl)-5-formamido-4-imidazolecarboxamide. 10-Formyltetrahydrofolate + 1-(5'-Phosphoribosyl)-5-amino-4-imidazolecarboxamide <=> Tetrahydrofolate + 1-(5'-Phosphoribosyl)-5-formamido-4-imidazolecarboxamide (R04560, EC 2.1.2.3). Catalysed by phosphoribosylaminoimidazolecarboxamide formyltransferase / IMP cyclohydrolase: purH (PPSQR21_008340).
Step 11: 1-(5'-Phosphoribosyl)-5-formamido-4-imidazolecarboxamide <=> IMP. IMP + H2O <=> 1-(5'-Phosphoribosyl)-5-formamido-4-imidazolecarboxamide (R01127, EC 3.5.4.10). Catalysed by phosphoribosylaminoimidazolecarboxamide formyltransferase / IMP cyclohydrolase: purH.

## Guanine ribonucleotide biosynthesis, IMP => GDP,GTP (module M00050, complete in this genome)
Step 1: IMP => Xanthosine 5'-phosphate. IMP + NAD+ + H2O <=> Xanthosine 5'-phosphate + NADH + H+ (R01130, EC 1.1.1.205). Catalysed by IMP dehydrogenase: guaB (PPSQR21_000880).
Step 2: Xanthosine 5'-phosphate => GMP. ATP + Xanthosine 5'-phosphate + Ammonia <=> AMP + Diphosphate + GMP (R01230, EC 6.3.5.2). Catalysed by GMP synthase (glutamine-hydrolysing): guaA (PPSQR21_008010). Alternatively: ATP + Xanthosine 5'-phosphate + L-Glutamine + H2O <=> AMP + Diphosphate + GMP + L-Glutamate (R01231, EC 6.3.5.2). Catalysed by GMP synthase (glutamine-hydrolysing): guaA.
Step 3: GMP <=> GDP. ATP + GMP <=> ADP + GDP (R00332, EC 2.7.4.8). Catalysed by guanylate kinase: gmk (PPSQR21_030850).
Step 4: GDP <=> GTP. ATP + GDP <=> ADP + GTP (R00330, EC 2.7.4.6). Catalysed by nucleoside-diphosphate kinase: ndk (PPSQR21_029040).

## Adenine ribonucleotide biosynthesis, IMP => ADP,ATP (module M00049, complete in this genome)
Step 1: IMP => N6-(1,2-Dicarboxyethyl)-AMP. GTP + IMP + L-Aspartate <=> GDP + Orthophosphate + N6-(1,2-Dicarboxyethyl)-AMP (R01135, EC 6.3.4.4). Catalysed by adenylosuccinate synthase: purA (PPSQR21_051410).
Step 2: N6-(1,2-Dicarboxyethyl)-AMP => AMP. N6-(1,2-Dicarboxyethyl)-AMP <=> Fumarate + AMP (R01083, EC 4.3.2.2). Catalysed by adenylosuccinate lyase: purB.
Step 3: AMP <=> ADP. ATP + AMP <=> 2 ADP (R00127, EC 2.7.4.3). Catalysed by adenylate kinase: PPSQR21_045150.
Step 4: ADP <=> ATP. ATP + NDP <=> ADP + Nucleoside triphosphate (R00331, EC 2.7.4.6). Catalysed by nucleoside-diphosphate kinase: ndk.

## Deoxyribonucleotide biosynthesis, ADP/GDP/CDP/UDP => dATP/dGTP/dCTP/dUTP (module M00053, complete in this genome)
Step 1: ADP => dADP. dADP + Thioredoxin disulfide + H2O <=> Thioredoxin + ADP (R02017, EC 1.17.4.1). Catalysed by ribonucleoside-diphosphate reductase alpha chain: nrdA (PPSQR21_005070), PPSQR21_018520; ribonucleoside-diphosphate reductase beta chain: nrdF (PPSQR21_005060), PPSQR21_018510.
Step 2: dADP <=> dATP. ATP + dADP <=> ADP + dATP (R01137, EC 2.7.4.6). Catalysed by nucleoside-diphosphate kinase: ndk.
Step 3: New starting compound: GDP => dGDP. dGDP + Thioredoxin disulfide + H2O <=> GDP + Thioredoxin (R02019, EC 1.17.4.1). Catalysed by ribonucleoside-diphosphate reductase alpha chain: nrdA, PPSQR21_018520; ribonucleoside-diphosphate reductase beta chain: nrdF, PPSQR21_018510.
Step 4: dGDP <=> dGTP. ATP + dGDP <=> ADP + dGTP (R01857, EC 2.7.4.6). Catalysed by nucleoside-diphosphate kinase: ndk.
Step 5: New starting compound: CDP => dCDP. dCDP + Thioredoxin disulfide + H2O <=> Thioredoxin + CDP (R02024, EC 1.17.4.1). Catalysed by ribonucleoside-diphosphate reductase alpha chain: nrdA, PPSQR21_018520; ribonucleoside-diphosphate reductase beta chain: nrdF, PPSQR21_018510.
Step 6: dCDP => dCTP. ATP + dCDP <=> ADP + dCTP (R02326, EC 2.7.4.6). Catalysed by nucleoside-diphosphate kinase: ndk.
Step 7: New starting compound: UDP => dUDP. dUDP + Thioredoxin disulfide + H2O <=> Thioredoxin + UDP (R02018, EC 1.17.4.1). Catalysed by ribonucleoside-diphosphate reductase alpha chain: nrdA, PPSQR21_018520; ribonucleoside-diphosphate reductase beta chain: nrdF, PPSQR21_018510.
Step 8: dUDP => dUTP. ATP + dUDP <=> ADP + dUTP (R02331, EC 2.7.4.6). Catalysed by nucleoside-diphosphate kinase: ndk.

## Adenine ribonucleotide degradation, AMP => Urate (module M00958, partly present)
Step 1: AMP => IMP. Reaction R00181. No gene is listed for this step.
Step 2: IMP => Inosine. IMP + H2O <=> Inosine + Orthophosphate (R01126, EC 3.1.3.5). Catalysed by 5'-nucleotidase / UDP-sugar diphosphatase: PPSQR21_011300.
Step 3: From the substrate of step 1: AMP => Adenosine. AMP + H2O <=> Adenosine + Orthophosphate (R00183, EC 3.1.3.5). Catalysed by 5'-nucleotidase / UDP-sugar diphosphatase: PPSQR21_011300.
Step 4: Adenosine => Inosine. Adenosine + H2O <=> Inosine + Ammonia (R01560, EC 3.5.4.4). Catalysed by purine-nucleoside/S-methyl-5'-thioadenosine phosphorylase / adenosine deaminase: yfiH (PPSQR21_033400).
Step 5: Inosine <=> Hypoxanthine. Inosine + Orthophosphate <=> Hypoxanthine + alpha-D-Ribose 1-phosphate (R01863, EC 2.4.2.1). Catalysed by purine-nucleoside phosphorylase: pnp (PPSQR21_006250), PPSQR21_029660; purine-nucleoside phosphorylase: deoD (PPSQR21_044000); purine-nucleoside/S-methyl-5'-thioadenosine phosphorylase / adenosine deaminase: yfiH; purine/pyrimidine-nucleoside phosphorylase: PPSQR21_013410.
Step 6: Hypoxanthine => Xanthine. Reaction R01768 or R01769. No gene is listed for this step.
Step 7: Xanthine => Urate. Reaction R02103 or R02107. No gene is listed for this step.

## Guanine ribonucleotide degradation, GMP => Urate (module M00959, partly present)
Step 1: GMP => Guanosine. GMP + H2O <=> Guanosine + Orthophosphate (R01227, EC 3.1.3.5). Catalysed by 5'-nucleotidase / UDP-sugar diphosphatase: PPSQR21_011300.
Step 2: Guanosine <=> Guanine. Guanosine + Orthophosphate <=> Guanine + alpha-D-Ribose 1-phosphate (R02147, EC 2.4.2.1). Catalysed by purine-nucleoside phosphorylase: pnp, PPSQR21_029660; purine-nucleoside phosphorylase: deoD; purine-nucleoside/S-methyl-5'-thioadenosine phosphorylase / adenosine deaminase: yfiH; purine/pyrimidine-nucleoside phosphorylase: PPSQR21_013410.
Step 3: Guanine => Xanthine. Guanine + H2O <=> Xanthine + Ammonia (R01676, EC 3.5.4.3). Catalysed by guanine deaminase: PPSQR21_006270.
Step 4: Xanthine => Urate. Reaction R02103 or R02107. No gene is listed for this step.

## Further reactions
D-Ribose 5-phosphate => 5-Phospho-alpha-D-ribose 1-diphosphate. ATP + D-Ribose 5-phosphate <=> AMP + 5-Phospho-alpha-D-ribose 1-diphosphate (R01049, EC 2.7.6.1). Catalysed by ribose-phosphate pyrophosphokinase: prsA (PPSQR21_000380).
1-(5'-Phosphoribosyl)-5-amino-4-imidazolecarboxamide <=> 5-Amino-4-imidazolecarboxyamide. 1-(5'-Phosphoribosyl)-5-amino-4-imidazolecarboxamide + Diphosphate <=> 5-Amino-4-imidazolecarboxyamide + 5-Phospho-alpha-D-ribose 1-diphosphate (R04378, EC 2.4.2.7). Catalysed by adenine phosphoribosyltransferase: PPSQR21_038600.
Adenine => Hypoxanthine. Adenine + H2O <=> Hypoxanthine + Ammonia (R01244, EC 3.5.4.2). Catalysed by adenine deaminase: adeC (PPSQR21_018660), PPSQR21_048350.
Hypoxanthine => IMP. IMP + Diphosphate <=> Hypoxanthine + 5-Phospho-alpha-D-ribose 1-diphosphate (R01132, EC 2.4.2.8). Catalysed by hypoxanthine phosphoribosyltransferase: hpt (PPSQR21_000570).
Adenine <=> Deoxyadenosine. Deoxyadenosine + Orthophosphate <=> Adenine + 2-Deoxy-D-ribose 1-phosphate (R02557, EC 2.4.2.1). Catalysed by purine-nucleoside phosphorylase: pnp, PPSQR21_029660; purine-nucleoside phosphorylase: deoD.
Deoxyadenosine => dAMP. ATP + Deoxyadenosine <=> ADP + dAMP (R02089, EC 2.7.1.76). Catalysed by deoxyadenosine/deoxycytidine kinase: PPSQR21_009210.
dAMP <=> dADP. ATP + dAMP <=> ADP + dADP (R01547, EC 2.7.4.3). Catalysed by adenylate kinase: PPSQR21_045150.
dAMP <=> Deoxyadenosine. dAMP + H2O <=> Deoxyadenosine + Orthophosphate (R02088, EC 3.1.3.5). Catalysed by 5'-nucleotidase / UDP-sugar diphosphatase: PPSQR21_011300.
Deoxyinosine <=> Hypoxanthine. Deoxyinosine + Orthophosphate <=> Hypoxanthine + 2-Deoxy-D-ribose 1-phosphate (R02748, EC 2.4.2.1). Catalysed by purine-nucleoside phosphorylase: pnp, PPSQR21_029660; purine-nucleoside phosphorylase: deoD.
AMP <=> Adenine. AMP + Diphosphate <=> Adenine + 5-Phospho-alpha-D-ribose 1-diphosphate (R00190, EC 2.4.2.7). Catalysed by adenine phosphoribosyltransferase: PPSQR21_038600.
Adenosine <=> Adenine. Adenosine + Orthophosphate <=> Adenine + alpha-D-Ribose 1-phosphate (R01561, EC 2.4.2.1). Catalysed by purine-nucleoside phosphorylase: pnp, PPSQR21_029660; purine-nucleoside phosphorylase: deoD; purine-nucleoside/S-methyl-5'-thioadenosine phosphorylase / adenosine deaminase: yfiH; purine/pyrimidine-nucleoside phosphorylase: PPSQR21_013410.
Xanthine => Xanthosine 5'-phosphate. Xanthosine 5'-phosphate + Diphosphate <=> Xanthine + 5-Phospho-alpha-D-ribose 1-diphosphate (R02142, EC 2.4.2.22, 2.4.2.8). Catalysed by hypoxanthine phosphoribosyltransferase: hpt; xanthine phosphoribosyltransferase: PPSQR21_018130, PPSQR21_050060.
Xanthosine 5'-phosphate => Xanthosine. Xanthosine 5'-phosphate + H2O <=> Xanthosine + Orthophosphate (R02719, EC 3.1.3.5). Catalysed by 5'-nucleotidase / UDP-sugar diphosphatase: PPSQR21_011300.
Xanthosine <=> Xanthine. Xanthosine + Orthophosphate <=> Xanthine + alpha-D-Ribose 1-phosphate (R02297, EC 2.4.2.1). Catalysed by purine-nucleoside phosphorylase: pnp, PPSQR21_029660; purine-nucleoside phosphorylase: deoD; purine/pyrimidine-nucleoside phosphorylase: PPSQR21_013410.
P1,P4-Bis(5'-adenosyl)tetraphosphate => ADP. P1,P4-Bis(5'-adenosyl)tetraphosphate + H2O <=> 2 ADP (R00125, EC 3.6.1.41). Catalysed by bis(5'-nucleosyl)-tetraphosphatase (symmetrical): PPSQR21_034540.
ATP => dATP. ATP + Formate <=> dATP + CO2 + H2O (R11634, EC 1.1.98.6). Catalysed by ribonucleoside-triphosphate reductase (formate): nrdD (PPSQR21_048220).
Guanine => GMP. GMP + Diphosphate <=> Guanine + 5-Phospho-alpha-D-ribose 1-diphosphate (R01229, EC 2.4.2.22, 2.4.2.8). Catalysed by hypoxanthine phosphoribosyltransferase: hpt; xanthine phosphoribosyltransferase: PPSQR21_018130, PPSQR21_050060.
dGTP => dGMP. dGTP + H2O <=> dGMP + Diphosphate (R01855, EC 3.6.1.-). Catalysed by XTP/dITP diphosphohydrolase: PPSQR21_039860.
dGMP <=> Deoxyguanosine. dGMP + H2O <=> Deoxyguanosine + Orthophosphate (R01968, EC 3.1.3.5). Catalysed by 5'-nucleotidase / UDP-sugar diphosphatase: PPSQR21_011300.
Deoxyguanosine <=> dGMP. ATP + Deoxyguanosine <=> ADP + dGMP (R01967, EC 2.7.1.113). Catalysed by deoxyguanosine kinase: PPSQR21_009200.
dGMP <=> dGDP. ATP + dGMP <=> ADP + dGDP (R02090, EC 2.7.4.8). Catalysed by guanylate kinase: gmk.
N6-Succino-2-amino-2'-deoxyadenylate => dZMP. N6-Succino-2-amino-2'-deoxyadenylate <=> dZMP + Fumarate (R12851, EC 4.3.2.2). Catalysed by adenylosuccinate lyase: purB.
dZMP => dZDP. dZMP + ATP <=> dZDP + ADP (R12852, EC 2.7.4.8). Catalysed by guanylate kinase: gmk.
dZDP => dZTP. dZDP + ATP <=> dZTP + ADP (R12853, EC 2.7.4.6). Catalysed by nucleoside-diphosphate kinase: ndk.
Deoxyguanosine <=> Guanine. Deoxyguanosine + Orthophosphate <=> Guanine + 2-Deoxy-D-ribose 1-phosphate (R01969, EC 2.4.2.1). Catalysed by purine-nucleoside phosphorylase: pnp, PPSQR21_029660; purine-nucleoside phosphorylase: deoD.
dGTP => Deoxyguanosine. dGTP + H2O <=> Deoxyguanosine + Triphosphate (R01856, EC 3.1.5.1). Catalysed by dGTPase: dgt (PPSQR21_011720).
GTP => Guanosine 3'-diphosphate 5'-triphosphate. ATP + GTP <=> AMP + Guanosine 3'-diphosphate 5'-triphosphate (R00429, EC 2.7.6.5). Catalysed by GTP diphosphokinase / guanosine-3',5'-bis(diphosphate) 3'-diphosphatase: spoT (PPSQR21_038570); GTP pyrophosphokinase: PPSQR21_005810, PPSQR21_018030, PPSQR21_041000.
Guanosine 3'-diphosphate 5'-triphosphate <=> Guanosine 3',5'-bis(diphosphate). Guanosine 3'-diphosphate 5'-triphosphate + H2O <=> Guanosine 3',5'-bis(diphosphate) + Orthophosphate (R03409, EC 3.6.1.11, 3.6.1.40). Catalysed by exopolyphosphatase / guanosine-5'-triphosphate,3'-diphosphate pyrophosphatase: gppA (PPSQR21_041270).
Guanosine 3',5'-bis(diphosphate) <=> GDP. Guanosine 3',5'-bis(diphosphate) + H2O <=> GDP + Diphosphate (R00336, EC 3.1.7.2). Catalysed by GTP diphosphokinase / guanosine-3',5'-bis(diphosphate) 3'-diphosphatase: spoT.
GTP => dGTP. GTP + Formate <=> dGTP + CO2 + H2O (R11633, EC 1.1.98.6). Catalysed by ribonucleoside-triphosphate reductase (formate): nrdD.
IDP <=> ITP. ATP + IDP <=> ADP + ITP (R00722, EC 2.7.4.6). Catalysed by nucleoside-diphosphate kinase: ndk.
ITP => IMP. ITP + H2O <=> IMP + Diphosphate (R00720, EC 3.6.1.66). Catalysed by XTP/dITP diphosphohydrolase: PPSQR21_039860.
ADP-ribose => D-Ribose 5-phosphate. ADP-ribose + H2O <=> AMP + D-Ribose 5-phosphate (R01054, EC 3.6.1.13, 3.6.1.-). Catalysed by ADP-ribose diphosphatase: mutT (PPSQR21_029720).
alpha-D-Ribose 1-phosphate <=> D-Ribose 5-phosphate (R01057, EC 5.4.2.2, 5.4.2.7). Catalysed by phosphoglucomutase: PPSQR21_046900; phosphopentomutase: deoB (PPSQR21_006280), PPSQR21_044010.
XTP => Xanthosine 5'-phosphate. XTP + H2O <=> Xanthosine 5'-phosphate + Diphosphate (R02720, EC 3.6.1.66). Catalysed by XTP/dITP diphosphohydrolase: PPSQR21_039860.
dIDP <=> dITP. ATP + dIDP <=> ADP + dITP (R03530, EC 2.7.4.6). Catalysed by nucleoside-diphosphate kinase: ndk.
dITP => 2'-Deoxyinosine 5'-phosphate. dITP + H2O <=> 2'-Deoxyinosine 5'-phosphate + Diphosphate (R03531, EC 3.6.1.66). Catalysed by XTP/dITP diphosphohydrolase: PPSQR21_039860.
2',3'-Cyclic AMP => 3'-AMP. 2',3'-Cyclic AMP + H2O <=> 3'-AMP (R03537, EC 3.1.4.16). Catalysed by 2',3'-cyclic-nucleotide 2'-phosphodiesterase / 3'-nucleotidase: ushA (PPSQR21_004370), PPSQR21_043850; 2',3'-cyclic-nucleotide 2'-phosphodiesterase: PPSQR21_020460.
3'-AMP => Adenosine. 3'-AMP + H2O <=> Adenosine + Orthophosphate (R01562, EC 3.1.3.6). Catalysed by 2',3'-cyclic-nucleotide 2'-phosphodiesterase / 3'-nucleotidase: ushA, PPSQR21_043850.
2',3'-Cyclic GMP => Guanosine 3'-phosphate. 2',3'-Cyclic GMP + H2O <=> Guanosine 3'-phosphate (R05135, EC 3.1.4.16). Catalysed by 2',3'-cyclic-nucleotide 2'-phosphodiesterase / 3'-nucleotidase: ushA, PPSQR21_043850; 2',3'-cyclic-nucleotide 2'-phosphodiesterase: PPSQR21_020460.
Guanosine 3'-phosphate => Guanosine. Guanosine 3'-phosphate + H2O <=> Guanosine + Orthophosphate (R02148, EC 3.1.3.6). Catalysed by 2',3'-cyclic-nucleotide 2'-phosphodiesterase / 3'-nucleotidase: ushA, PPSQR21_043850.
Sulfate => Adenylyl sulfate. ATP + Sulfate <=> Diphosphate + Adenylyl sulfate (R00529, EC 2.7.7.4). Catalysed by sulfate adenylyltransferase: mET3 (PPSQR21_045020).
Adenylyl sulfate => 3'-Phosphoadenylyl sulfate. ATP + Adenylyl sulfate <=> ADP + 3'-Phosphoadenylyl sulfate (R00509, EC 2.7.1.25). Catalysed by adenylylsulfate kinase: cysC (PPSQR21_025910).

## Compounds on the reference map, across all species
ATP; ADP; CO2; Ammonia; AMP; GDP; Glycine; DNA; GTP; RNA; Glyoxylate; 3'-Phosphoadenylyl sulfate; Adenosine 3',5'-bisphosphate; Sulfate; L-Glutamine; ITP; Urea; IDP; D-Ribose 5-phosphate; 5-Phospho-alpha-D-ribose 1-diphosphate; IMP; dATP; GMP; Adenine; Carbamoyl phosphate; dADP; Oxalate; Adenosine; Adenylyl sulfate; Guanine; Hypoxanthine; dGTP; HCO3-; Inosine; ADP-ribose; Deoxyguanosine; dAMP; dGDP; dGMP; Urate; Xanthine; Guanosine; Allantoate; Deoxyadenosine; 3',5'-Cyclic AMP; (S)-Ureidoglycolate; alpha-D-Ribose 1-phosphate; Xanthosine 5'-phosphate; XTP; Oxalureate; 3',5'-Cyclic GMP; Guanosine 3',5'-bis(diphosphate); P1,P4-Bis(5'-adenosyl)tetraphosphate; P1,P4-Bis(5'-guanosyl) tetraphosphate; dIDP; dITP; 3'-AMP; Oxamate; Xanthosine; (S)-Ureidoglycine; (R)(-)-Allantoin; (S)-Allantoin; 2',3'-Cyclic AMP; N-Formiminoglycine; 5-Phosphoribosylamine; Aminoimidazole ribotide; Adenosine tetraphosphate; Inosine 5'-tetraphosphate; N6-(1,2-Dicarboxyethyl)-AMP; 5'-Phosphoribosylglycinamide; 5-Amino-4-imidazolecarboxyamide; 5'-Phosphoribosyl-N-formylglycinamide; P1,P4-Bis(5'-xanthosyl) tetraphosphate; Guanosine 3'-diphosphate 5'-triphosphate; 2-(Formamido)-N1-(5'-phosphoribosyl)acetamidine; 1-(5'-Phosphoribosyl)-5-amino-4-imidazolecarboxamide; 1-(5'-Phosphoribosyl)-5-formamido-4-imidazolecarboxamide; 1-(5-Phospho-D-ribosyl)-5-amino-4-imidazolecarboxylate; 1-(5'-Phosphoribosyl)-5-amino-4-(N-succinocarboxamide)-imidazole; 5-Aminoimidazole; Deoxyinosine; Urate-3-ribonucleoside; 5-Ureido-4-imidazole carboxylate; 5-Amino-4-imidazole carboxylate; Acetyl adenylate; Guanosine 3'-phosphate; 2',3'-Cyclic GMP; Imidazolone; 2'-Deoxyinosine 5'-phosphate; P1,P3-Bis(5'-adenosyl) triphosphate; 5'-Benzoylphosphoadenosine; 5'-Butyrylphosphoinosine; 5-Hydroxyisourate; 5-Hydroxy-2-oxo-4-ureido-2,5-dihydro-1H-imidazole-5-carboxylate; 5-Carboxyamino-1-(5-phospho-D-ribosyl)imidazole; N6-Succino-2-amino-2'-deoxyadenylate; dZMP; dZDP; dZTP; 8-Hydroxyadenine; 2,8-Dihydroxyadenine

## Modules complete in this genome
De novo purine biosynthesis, PRPP + glutamine => IMP (M00048)
Adenine ribonucleotide biosynthesis, IMP => ADP,ATP (M00049)
Guanine ribonucleotide biosynthesis, IMP => GDP,GTP (M00050)
Deoxyribonucleotide biosynthesis, ADP/GDP/CDP/UDP => dATP/dGTP/dCTP/dUTP (M00053)
PRPP biosynthesis, ribose-5P => PRPP (M00005)

## Related pathways
Pentose phosphate pathway; Arginine biosynthesis; Alanine, aspartate and glutamate metabolism; Glycine, serine and threonine metabolism; Histidine metabolism; Glyoxylate and dicarboxylate metabolism; Thiamine metabolism; Riboflavin metabolism; Folate biosynthesis
